AGORA 1.03 Eikenella corrodens ATCC 23834: Terpenoid backbone biosynthesis
Organism: Eikenella corrodens ATCC 23834
17 reactions and 10 genes.

1. 1-deoxy-D-xylulose 5-phosphate synthase, EC 2.2.1.7
   Glyceraldehyde 3-phosphate + H+ + pyruvate -> CO2 + 1-deoxy-D-xylulose 5-phosphate  (cytosol)
   Genes: 546274.4.peg.1600

2. 1-deoxy-D-xylulose reductoisomerase, reversible
   1-deoxy-D-xylulose 5-phosphate + H+ + NADPH <-> 2-C-methyl-D-erythritol 4-phosphate + NADP+  (cytosol)
   Genes: g.2194.peg.1216

3. 2-C-methyl-D-erythritol 4-phosphate cytidylyltransferase, EC 2.7.7.60
   2-C-methyl-D-erythritol 4-phosphate + CTP + H+ -> 4-(cytidine 5-diphospho)-2-C-methyl-D-erythritol + Diphosphate  (cytosol)
   Genes: g.2194.peg.1544

4. 4-(cytidine 5-diphospho)-2-C-methyl-D-erythritol kinase, EC 2.7.1.148
   4-(cytidine 5-diphospho)-2-C-methyl-D-erythritol + ATP -> 2-phospho-4-(cytidine 5-diphospho)-2-C-methyl-D-erythritol + ADP + H+  (cytosol)
   Genes: g.2194.peg.355

5. 2-C-methyl-D-erythritol 2,4-cyclodiphosphate synthase, EC 4.6.1.12
   2-phospho-4-(cytidine 5-diphospho)-2-C-methyl-D-erythritol -> 2-C-methyl-D-erythritol 2,4-cyclodiphosphate + CMP  (cytosol)
   Genes: g.2194.peg.2174

6. 2C-methyl-D-erythritol 2,4 cyclodiphosphate dehydratase
   2-C-methyl-D-erythritol 2,4-cyclodiphosphate + NADH -> 1-hydroxy-2-methyl-2-(E)-butenyl 4-diphosphate + H2O + NAD+  (cytosol)
   Genes: g.2194.peg.88

7. 1-hydroxy-2-methyl-2-(E)-butenyl 4-diphosphate reductase (dmpp), EC 1.17.1.2
   1-hydroxy-2-methyl-2-(E)-butenyl 4-diphosphate + H+ + NADH -> Dimethylallyl diphosphate + H2O + NAD+  (cytosol)
   Genes: g.2194.peg.706

8. 4-hydroxy-3-methylbut-2-enyl diphosphate reductase (NADP), reversible
   1-hydroxy-2-methyl-2-(E)-butenyl 4-diphosphate + H+ + NADPH <-> Dimethylallyl diphosphate + H2O + NADP+  (cytosol)
   Genes: g.2194.peg.706

9. 1-hydroxy-2-methyl-2-(E)-butenyl 4-diphosphate reductase (ipdp), EC 1.17.1.2
   1-hydroxy-2-methyl-2-(E)-butenyl 4-diphosphate + H+ + NADH -> H2O + Isopentenyl diphosphate + NAD+  (cytosol)
   Genes: g.2194.peg.706

10. geranylgeranyltranstransferase, EC 2.5.1.81
   2-trans,6-trans,10-trans-geranylgeranyl diphosphate(3-) + Isopentenyl diphosphate -> all-trans-Pentaprenyl diphosphate + Diphosphate  (cytosol)
   Genes: g.2194.peg.765

11. trans-pentaprenyltranstransferase, EC 2.5.1.-
   Isopentenyl diphosphate + all-trans-Pentaprenyl diphosphate -> all-trans-Hexaprenyl diphosphate + Diphosphate  (cytosol)
   Genes: g.2194.peg.765

12. trans-hexaprenyltranstransferase, EC 2.5.1.-
   all-trans-Hexaprenyl diphosphate + Isopentenyl diphosphate -> all-trans-Heptaprenyl diphosphate + Diphosphate  (cytosol)
   Genes: g.2194.peg.765

13. all-trans-Heptaprenyltransferase
   all-trans-Heptaprenyl diphosphate + Isopentenyl diphosphate -> all-trans-Octaprenyl diphosphate + Diphosphate  (cytosol)
   Genes: g.2194.peg.765

14. isopentenyl-diphosphateNAD(P)+ oxidoreductase
   1-hydroxy-2-methyl-2-(E)-butenyl 4-diphosphate + H+ + NADPH -> H2O + Isopentenyl diphosphate + NADP+  (cytosol)
   Genes: g.2194.peg.706

15. geranylgeranyltransferase
   2 2-trans,6-trans,10-trans-geranylgeranyl diphosphate(3-) <-> Prephytoene diphosphate + Diphosphate  (cytosol)
   Genes: g.2194.peg.208 or g.2194.peg.1838

16. geranylgeranyltransferase
   Prephytoene diphosphate <-> Phytoene + Diphosphate  (cytosol)
   Genes: g.2194.peg.1838 or g.2194.peg.208

17. geranylgeranyltransferase
   Prephytoene diphosphate <-> 15-cis-Phytoene + Diphosphate  (cytosol)
   Genes: g.2194.peg.208 or g.2194.peg.1838